# Biosynthesis of type II polyketide products - Streptomyces sp. 4F
KEGG pathway strf01057
Organism: Streptomyces sp. 4F (Prokaryotes > Bacteria > Actinomycetota > Streptomyces)
Derived from the reference map by orthology, which does not show that the pathway is active here.
Class: Metabolism > Metabolism of terpenoids and polyketides

[Reactions]
Pretetramid => 6-Methylpretetramide. S-Adenosyl-L-methionine + Pretetramid <=> S-Adenosyl-L-homocysteine + 6-Methylpretetramide (R09189, EC 2.1.1.-). Catalysed by C-methyltransferase: ASR50_04950.
(S)-DNPA <=> 6-Deoxydihydrokalafungin (R06695). Catalysed by enoyl reductase: ASR50_22930.
7,9,12-Octaketide intermediate 3 => Octaketide bicyclic intermediate. 7,9,12-Octaketide intermediate 3 <=> Octaketide bicyclic intermediate + H2O (R09305, EC 4.-.-.-). Catalysed by cyclase: ASR50_01295, ASR50_34150.
